One subsystem of output (mishakula-group/BioEMMA_article), a genome-scale metabolic model of an organism or community that the file does not name: 4 reactions and 3 genes.

1. L-2-Aminoadipate-6-semialdehyde:NAD(P)+ 6-oxidoreductase, EC 1.2.1.31
   PPi + alpha-Aminoadipoyl-C6-AMP => ATP + L-2-Aminoadipate  (cytosol)
   Genes: GJPNBCKF_00715

2. L-2-Aminoadipate:2-oxoglutarate aminotransferase, EC 2.6.1.39
   2-Oxoglutarate + L-2-Aminoadipate <=> L-Glutamate + 2-Oxoadipate  (cytosol)
   Genes: GJPNBCKF_00716 or GJPNBCKF_02935

3. L-2-Aminoadipate-6-semialdehyde:NAD+ 6-oxidoreductase, EC 1.2.1.31
   H2O + NAD + 2-Aminoadipate 6-semialdehyde <=> 2 H+ + NADH + L-2-Aminoadipate  (cytosol)
   Genes: GJPNBCKF_00715

4. L-2-Aminoadipate-6-semialdehyde:NADP+ 6-oxidoreductase, EC 1.2.1.31
   H2O + NADP + 2-Aminoadipate 6-semialdehyde <=> 2 H+ + NADPH + L-2-Aminoadipate  (cytosol)
   Genes: GJPNBCKF_00715

Subsystem: L-lysine degradation XI (mammalian)